M_xanthus_V3_hdca_efflux_Alone_C (BondonMickael/M_xanthus-E_coli-Predation): Pyrimidine metabolism
Organism: an organism or community that the file does not name
64 reactions and 43 genes.
The model file names no subsystems; reactions are grouped by the subsystem or pathway that their identifiers have in BiGG, VMH, KEGG or MetaCyc, so a group may be only a fragment of its pathway.

1. ATP:CMP phosphotransferase, EC 2.7.4.14, 2.7.4.25
   ATP + CMP ⇌ ADP + CDP  (cytosol)
   Genes: MXAN_4037

2. 2'-Deoxycytidine diphosphate:oxidized-thioredoxin 2'-oxidoreductase, EC 1.17.4.1
   dCDP + H2O + trdox ⇌ CDP + trdrd  (cytosol)
   Genes: MXAN_5058 and MXAN_5057

3. ATP:CDP phosphotransferase [c], EC 2.7.4.6
   ATP + CDP ⇌ ADP + CTP  (cytosol)
   Genes: MXAN_3543

4. CTP diphosphohydrolase (diphosphate-forming) [c], EC 3.6.1.8, 3.6.1.-, 3.6.1.65
   CTP + H2O → CMP + H+ + PPi  (cytosol)
   Genes: MXAN_4741

5. 2'-Deoxyuridine 5'-diphosphate:oxidized-thioredoxin 2'-oxidoreductase [c], EC 1.17.4.1
   dUDP + H2O + trdox ⇌ trdrd + UDP  (cytosol)
   Genes: MXAN_5058 and MXAN_5057

6. NADPH:oxidized-thioredoxin oxidoreductase [c], EC 1.8.1.9, 1.6.4.5
   H+ + NADPH + trdox ⇌ NADP + trdrd  (cytosol)
   Genes: MXAN_0444 and MXAN_7357 and MXAN_1954

7. ATP:2'-deoxy-5-hydroxymethylcytidine-5'-diphosphate phosphotransferase [c], EC 2.7.4.6
   2'-Deoxy-5-hydroxymethylcytidine-5'-diphosphate + ATP → 2'-Deoxy-5-hydroxymethylcytidine-5'-triphosphate + ADP  (cytosol)
   Genes: MXAN_3543

8. ATP:dCMP phosphotransferase [c], EC 2.7.4.14, 2.7.4.25
   ATP + dCMP ⇌ ADP + dCDP  (cytosol)
   Genes: MXAN_4037

9. ATP:dCDP phosphotransferase [c], EC 2.7.4.6
   ATP + dCDP ⇌ ADP + dCTP  (cytosol)
   Genes: MXAN_3543

10. dCTP:cytidine 5'-phosphotransferase, EC 2.7.1.48
   Cytidine + dCTP ⇌ CMP + dCDP + H+  (cytosol)
   Genes: MXAN_4159

11. dCTP:uridine 5'-phosphotransferase, EC 2.7.1.48
   dCTP + Uridine ⇌ dCDP + H+ + UMP  (cytosol)
   Genes: MXAN_4159

12. orotidine-5'-phosphate carboxy-lyase (UMP-forming) [c], EC 4.1.1.23
   H+ + Orotidylic acid ⇌ CO2 + UMP  (cytosol)
   Genes: MXAN_5910

13. dATP:uridine 5'-phosphotransferase, EC 2.7.1.48
   dATP + Uridine ⇌ dADP + H+ + UMP  (cytosol)
   Genes: MXAN_4159

14. dATP:cytidine 5'-phosphotransferase, EC 2.7.1.48
   Cytidine + dATP ⇌ CMP + dADP + H+  (cytosol)
   Genes: MXAN_4159

15. dTTP:uridine 5'-phosphotransferase, EC 2.7.1.48
   TTP + Uridine ⇌ dTDP + H+ + UMP  (cytosol)
   Genes: MXAN_4159

16. dTTP:cytidine 5'-phosphotransferase, EC 2.7.1.48
   Cytidine + TTP ⇌ CMP + dTDP + H+  (cytosol)
   Genes: MXAN_4159

17. ATP:dTDP phosphotransferase [c], EC 2.7.4.6
   ATP + dTDP ⇌ ADP + TTP  (cytosol)
   Genes: MXAN_3543

18. ATP:dTMP phosphotransferase, EC 2.7.4.13, 2.7.4.9, 2.7.4.12
   ATP + dTMP + H+ ⇌ ADP + dTDP  (cytosol)
   Genes: MXAN_3412 and MXAN_2582

19. Uridine 5'-monophosphate phosphohydrolase, EC 3.1.3.5
   H2O + UMP ⇌ Phosphate + Uridine  (cytosol)
   Genes: (MXAN_4313 and MXAN_5140 and MXAN_2236 and MXAN_6266 and MXAN_5361 and MXAN_4364 and MXAN_5325 and MXAN_2470 and MXAN_2661) or MXAN_4450 or (MXAN_5759 and MXAN_6322)

20. UTP:uridine 5'-phosphotransferase, EC 2.7.1.48
   Uridine + UTP ⇌ H+ + UDP + UMP  (cytosol)
   Genes: MXAN_4159

21. Uridine triphosphate pyrophosphohydrolase, EC 3.6.1.8, 3.6.1.19
   H2O + UTP ⇌ H+ + PPi + UMP  (cytosol)
   Genes: MXAN_4741

22. UMP:diphosphate phospho-alpha-D-ribosyltransferase [c], EC 2.4.2.9
   H+ + PPi + UMP ⇌ PRPP + Uracil  (cytosol)
   Genes: MXAN_0124

23. Orotidine-5'-phosphate:diphosphate phospho-alpha-D-ribosyl-transferase [c], EC 2.4.2.10
   H+ + Orotidylic acid + PPi ⇌ Orotate + PRPP  (cytosol)
   Genes: MXAN_4633

24. Cytosine aminohydrolase, EC 3.5.4.1
   Cytosine + H2O + H+ ⇌ NH3 + Uracil  (cytosol)
   Genes: MXAN_5420

25. uracil hydro-lyase (adding D-ribose 5-phosphate;pseudouridine-5'-phosphate-forming) [c], EC 4.2.1.70, 3.2.-.-
   ribose-5-phosphate + Uracil ⇌ H2O + Pseudouridine 5'-phosphate  (cytosol)
   Genes: MXAN_3839

26. Uridine:phosphate alpha-D-ribosyltransferase [c], EC 2.4.2.2, 2.4.2.3
   Phosphate + Uridine ⇌ Ribose 1-phosphate + Uracil  (cytosol)
   Genes: MXAN_5710

27. Cytidine:orthophosphate alpha-D-ribosyltransferase, EC 2.4.2.2
   Cytidine + Phosphate ⇌ Cytosine + Ribose 1-phosphate  (cytosol)
   Genes: MXAN_5710

28. deoxyuridine:orthophosphate 2-deoxy-D-ribosyltransferase, EC 2.4.2.23, 2.4.2.3, 2.4.2.1, 2.4.2.4
   Deoxyuridine + Phosphate ⇌ deoxyribose-1-phosphate + Uracil  (cytosol)
   Genes: MXAN_2306 or MXAN_5710

29. thymidine:phosphate deoxy-alpha-D-ribosyltransferase [c], EC 2.4.2.2, 2.4.2.4
   Phosphate + Thymidine ⇌ deoxyribose-1-phosphate + Thymine  (cytosol)
   Genes: MXAN_5710

30. 5-Methylcytosine aminohydrolase, EC 3.5.4.1
   5-Methylcytosine + H2O + H+ ⇌ NH3 + Thymine  (cytosol)
   Genes: MXAN_5420

31. Uridine ribohydrolase, EC 3.2.2.3, 3.2.2.8
   H2O + Uridine ⇌ D-Ribose + Uracil  (cytosol)

32. P1,P4-bis(5'-uridyl)-tetraphosphate uridylohydrolase [c], EC 3.6.1.17
   UppppU + H2O ⇌ 2 H+ + UMP + UTP  (cytosol)
   Genes: MXAN_6566

33. dGTP:uridine 5'-phosphotransferase, EC 2.7.1.48
   dGTP + Uridine ⇌ dGDP + H+ + UMP  (cytosol)
   Genes: MXAN_4159

34. dGTP:cytidine 5'-phosphotransferase, EC 2.7.1.48
   Cytidine + dGTP ⇌ CMP + dGDP + H+  (cytosol)
   Genes: MXAN_4159

35. GTP:uridine 5'-phosphotransferase, EC 2.7.1.48
   GTP + Uridine ⇌ GDP + H+ + UMP  (cytosol)
   Genes: MXAN_4159

36. ATP:UMP phosphotransferase [c], EC 2.7.4.22, 2.7.4.14, 2.7.4.4
   ATP + UMP ⇌ ADP + UDP  (cytosol)
   Genes: MXAN_5342

37. ATP:uridine 5'-phosphotransferase, EC 2.7.1.48
   ATP + Uridine ⇌ ADP + H+ + UMP  (cytosol)
   Genes: MXAN_4159

38. dUTP:uridine 5'-phosphotransferase, EC 2.7.1.48
   dUTP + Uridine ⇌ dUDP + H+ + UMP  (cytosol)
   Genes: MXAN_4159

39. dUTP:cytidine 5'-phosphotransferase, EC 2.7.1.48
   Cytidine + dUTP ⇌ CMP + dUDP + H+  (cytosol)
   Genes: MXAN_4159

40. ATP:dUDP phosphotransferase [c], EC 2.7.4.6
   ATP + dUDP ⇌ ADP + dUTP  (cytosol)
   Genes: MXAN_3543

41. dUTP nucleotidohydrolase, EC 3.6.1.23, 3.6.1.19
   dUTP + H2O → dUMP + H+ + PPi  (cytosol)
   Genes: MXAN_2076

42. ATP:dUMP phosphotransferase [c], EC 2.7.4.9, 2.7.4.4
   ATP + dUMP ⇌ ADP + dUDP  (cytosol)
   Genes: MXAN_3412 and MXAN_2582

43. 2'-Deoxyuridine 5'-monophosphate phosphohydrolase [c], EC 3.1.3.5
   dUMP + H2O → Deoxyuridine + Phosphate  (cytosol)
   Genes: (MXAN_4313 and MXAN_5140 and MXAN_2236 and MXAN_6266 and MXAN_5361 and MXAN_4364 and MXAN_5325 and MXAN_2470 and MXAN_2661) or MXAN_4450 or (MXAN_5759 and MXAN_6322)

44. ATP:deoxyuridine 5'-phosphotransferase, EC 2.7.1.21
   ATP + Deoxyuridine → ADP + dUMP + H+  (cytosol)
   Genes: MXAN_5072

45. 5,10-Methylenetetrahydrofolate:dUMP C-methyltransferase, EC 2.1.1.45
   dUMP + 5-10-Methylenetetrahydrofolate ⇌ Dihydrofolate + dTMP  (cytosol)
   Genes: MXAN_5942

46. Thymidylate 5'-phosphohydrolase, EC 3.1.3.5, 3.1.3.35
   dTMP + H2O ⇌ Phosphate + Thymidine  (cytosol)
   Genes: (MXAN_4313 and MXAN_5140 and MXAN_2236 and MXAN_6266 and MXAN_5361 and MXAN_4364 and MXAN_5325 and MXAN_2470 and MXAN_2661) or MXAN_4450 or (MXAN_5759 and MXAN_6322)

47. ATP:thymidine 5'-phosphotransferase, EC 2.7.1.21
   ATP + Thymidine ⇌ ADP + dTMP + H+  (cytosol)
   Genes: MXAN_5072

48. ITP:uridine 5'-phosphotransferase, EC 2.7.1.48
   ITP + Uridine ⇌ H+ + IDP + UMP  (cytosol)
   Genes: MXAN_4159

49. ITP:cytidine 5'-phosphotransferase, EC 2.7.1.48
   Cytidine + ITP ⇌ CMP + H+ + IDP  (cytosol)
   Genes: MXAN_4159

50. UTP:L-glutamine amido-ligase (ADP-forming) [c], EC 6.3.4.2
   ATP + L-Glutamine + H2O + UTP → ADP + CTP + L-Glutamate + 2 H+ + Phosphate  (cytosol)
   Genes: MXAN_1096

51. UTP:ammonia ligase(ADP-forming), EC 6.3.4.2
   ATP + NH3 + UTP → ADP + CTP + 2 H+ + Phosphate  (cytosol)
   Genes: MXAN_1096

52. UTP:cytidine 5'-phosphotransferase, EC 2.7.1.48
   Cytidine + UTP ⇌ CMP + H+ + UDP  (cytosol)
   Genes: MXAN_4159

53. ATP:UDP phosphotransferase [c], EC 2.7.4.6
   ATP + UDP ⇌ ADP + UTP  (cytosol)
   Genes: MXAN_3543

54. Cytidine aminohydrolase, EC 3.5.4.5
   Cytidine + H2O + H+ ⇌ NH3 + Uridine  (cytosol)
   Genes: MXAN_5706

55. 2'-Deoxycytidine 5'-monophosphate phosphohydrolase, EC 3.1.3.-, 3.1.3.5
   dCMP + H2O → Deoxycytidine + Phosphate  (cytosol)
   Genes: (MXAN_4313 and MXAN_5140 and MXAN_2236 and MXAN_6266 and MXAN_5361 and MXAN_4364 and MXAN_5325 and MXAN_2470 and MXAN_2661) or MXAN_4450 or (MXAN_5759 and MXAN_6322)

56. Deoxycytidine aminohydrolase, EC 3.5.4.14, 3.5.4.5
   Deoxycytidine + H2O + H+ → Deoxyuridine + NH3  (cytosol)
   Genes: MXAN_5706

57. dCMP aminohydrolase, EC 3.5.4.12
   dCMP + H2O + H+ → dUMP + NH3  (cytosol)
   Genes: MXAN_4044

58. (S)-Dihydroorotate amidohydrolase, EC 3.5.2.3
   S-Dihydroorotate + H2O ⇌ N-Carbamoyl-L-aspartate + H+  (cytosol)
   Genes: MXAN_3511

59. Carbamoyl-phosphate:L-aspartate carbamoyltransferase, EC 2.1.3.2
   L-Aspartate + Carbamoylphosphate ⇌ N-Carbamoyl-L-aspartate + H+ + Phosphate  (cytosol)
   Genes: MXAN_3510

60. Cytidine-5'-monophosphate phosphohydrolase, EC 3.1.3.91, 3.1.3.5
   CMP + H2O ⇌ Cytidine + Phosphate  (cytosol)
   Genes: (MXAN_4313 and MXAN_5140 and MXAN_2236 and MXAN_6266 and MXAN_5361 and MXAN_4364 and MXAN_5325 and MXAN_2470 and MXAN_2661) or MXAN_4450 or (MXAN_5759 and MXAN_6322)

61. GTP:cytidine 5'-phosphotransferase, EC 2.7.1.-, 2.7.1.48
   Cytidine + GTP ⇌ CMP + GDP + H+  (cytosol)
   Genes: MXAN_4159

62. ATP:cytidine 5'-phosphotransferase, EC 2.7.1.-, 2.7.1.48, 2.7.1.213
   ATP + Cytidine ⇌ ADP + CMP + H+  (cytosol)
   Genes: MXAN_4159

63. hydrogen-carbonate:L-glutamine amido-ligase (ADP-forming, carbamate-phosphorylating) [c], EC 6.3.5.5
   2 ATP + L-Glutamine + H2O + H2CO3 → 2 ADP + Carbamoylphosphate + L-Glutamate + 2 H+ + Phosphate  (cytosol)
   Genes: MXAN_3512 and MXAN_3388

64. 3-hydroxypropionate:NADP+ oxidoreductase [c], EC 1.1.1.-, 1.1.1.298
   Hydracrylic acid + NADP ⇌ H+ + 3-Oxopropanoate + NADPH  (cytosol)
   Genes: MXAN_6869